Pathway: Nicotinate and nicotinamide metabolism - Burkholderia humptydooensis 2002721687
KEGG pathway bul00760
Organism: Burkholderia humptydooensis 2002721687 (Prokaryotes > Bacteria > Betaproteobacteria > Burkholderia)
Derived from the reference map by orthology, which does not show that the pathway is active here.
Class: Metabolism > Metabolism of cofactors and vitamins

NAD biosynthesis, aspartate => quinolinate => NAD (module M00115, complete in this genome):
1. L-Aspartate => Iminoaspartate. L-Aspartate + Oxygen <=> Iminoaspartate + Hydrogen peroxide (R00481, EC 1.4.3.16). Catalysed by L-aspartate oxidase: nadB (BW21_3044). Alternatively: L-Aspartate + NAD+ <=> Iminoaspartate + NADH + H+ (R07410, EC 1.4.1.21). Catalysed by aspartate dehydrogenase: BW21_5409. Alternatively: L-Aspartate + NADP+ <=> Iminoaspartate + NADPH + H+ (R07407, EC 1.4.1.21). Catalysed by aspartate dehydrogenase: BW21_5409.
2. Iminoaspartate => Quinolinate. Quinolinate + 2 H2O + Orthophosphate <=> Iminoaspartate + Glycerone phosphate (R04292, EC 2.5.1.72). Catalysed by quinolinate synthase: nadA (BW21_3046).
3. Quinolinate => Nicotinate D-ribonucleotide. Nicotinate D-ribonucleotide + Diphosphate + CO2 <=> Quinolinate + 5-Phospho-alpha-D-ribose 1-diphosphate (R03348, EC 2.4.2.19). Catalysed by nicotinate-nucleotide pyrophosphorylase (carboxylating): nadC (BW21_3045).
4. Nicotinate D-ribonucleotide <=> Deamino-NAD+. ATP + Nicotinate D-ribonucleotide <=> Diphosphate + Deamino-NAD+ (R03005, EC 2.7.7.18). Catalysed by nicotinate-nucleotide adenylyltransferase: BW21_2815.
5. Deamino-NAD+ => NAD+. ATP + Deamino-NAD+ + Ammonia <=> AMP + Diphosphate + NAD+ (R00189, EC 6.3.1.5). Catalysed by NAD+ synthase: nadE (BW21_5961). Alternatively: ATP + Deamino-NAD+ + L-Glutamine + H2O <=> AMP + Diphosphate + NAD+ + L-Glutamate (R00257, EC 6.3.5.1). Catalysed by NAD+ synthase (glutamine-hydrolysing): nadE (BW21_2944), BW21_4202.

Further reactions:
Succinate semialdehyde => Succinate. Succinate semialdehyde + NAD+ + H2O <=> Succinate + NADH + H+ (R00713, EC 1.2.1.16). Catalysed by succinate-semialdehyde dehydrogenase / glutarate-semialdehyde dehydrogenase: gabD (BW21_3971).
Succinate semialdehyde => Succinate. Succinate semialdehyde + NADP+ + H2O <=> Succinate + NADPH + H+ (R00714, EC 1.2.1.16, 1.2.1.79). Catalysed by succinate-semialdehyde dehydrogenase / glutarate-semialdehyde dehydrogenase: gabD.
Nicotinate D-ribonucleotide <=> Nicotinate. Nicotinate D-ribonucleotide + Diphosphate + ADP + Orthophosphate <=> Nicotinate + 5-Phospho-alpha-D-ribose 1-diphosphate + ATP + H2O + H+ (R01724, EC 6.3.4.21). Catalysed by nicotinate phosphoribosyltransferase: pncB (BW21_1315), BW21_3221.
Nicotinate D-ribonucleotide => Nicotinate D-ribonucleoside. Nicotinate D-ribonucleotide + H2O <=> Nicotinate D-ribonucleoside + Orthophosphate (R03346, EC 3.1.3.5). Catalysed by 5'/3'-nucleotidase: surE (BW21_1808).
Nicotinamide => Nicotinate. Nicotinamide + H2O <=> Nicotinate + Ammonia (R01268, EC 3.5.1.19). Catalysed by nicotinamidase/pyrazinamidase: BW21_1723.
Nicotinamide D-ribonucleotide <=> NAD+. ATP + Nicotinamide D-ribonucleotide <=> Diphosphate + NAD+ (R00137, EC 2.7.7.18). Catalysed by nicotinate-nucleotide adenylyltransferase: BW21_2815.
NAD+ => NADP+. ATP + NAD+ <=> ADP + NADP+ (R00104, EC 2.7.1.23). Catalysed by NAD+ kinase: BW21_870.
NAD+ <=> NADP+. NADPH + NAD+ + H+ <=> NADP+ + NADH + H+ (R13176, EC 7.1.1.1). Catalysed by proton-translocating NAD(P)+ transhydrogenase subunit alpha: BW21_814, BW21_815; proton-translocating NAD(P)+ transhydrogenase subunit beta: BW21_816.
Nicotinamide D-ribonucleotide => Nicotinate D-ribonucleotide. Nicotinamide D-ribonucleotide + H2O <=> Nicotinate D-ribonucleotide + Ammonia (R02322, EC 3.5.1.42). Catalysed by nicotinamide-nucleotide amidase: BW21_742.
Nicotinamide D-ribonucleotide => Nicotinamide-beta-riboside. Nicotinamide D-ribonucleotide + H2O <=> Nicotinamide-beta-riboside + Orthophosphate (R02323, EC 3.1.3.5). Catalysed by 5'/3'-nucleotidase: surE.

Modules complete in this genome:
NAD biosynthesis, aspartate => quinolinate => NAD (M00115)
